Pathway: Biosynthesis of secondary metabolites - Bifidobacterium longum subsp. infantis 157F (part 1 of 2)
KEGG pathway blf01110
Organism: Bifidobacterium longum subsp. infantis 157F (Prokaryotes > Bacteria > Actinomycetota > Bifidobacterium)
Derived from the reference map by orthology, which does not show that the pathway is active here.
Class: Pathway map

Valine/isoleucine biosynthesis, pyruvate => valine / 2-oxobutanoate => isoleucine (module M00019, complete in this genome):
Step 1: Pyruvate <=> (S)-2-Acetolactate. (S)-2-Acetolactate + CO2 <=> 2 Pyruvate (R00226, EC 2.2.1.6). Catalysed by acetolactate synthase I/II/III large subunit: BLIF_0308; acetolactate synthase I/III small subunit: BLIF_0307.
Step 2: (S)-2-Acetolactate <=> 3-Hydroxy-3-methyl-2-oxobutanoic acid (R05071, EC 1.1.1.86). Catalysed by ketol-acid reductoisomerase: BLIF_0100, BLIF_0101.
Step 3: 3-Hydroxy-3-methyl-2-oxobutanoic acid <=> (R)-2,3-Dihydroxy-3-methylbutanoate. (R)-2,3-Dihydroxy-3-methylbutanoate + NADP+ <=> 3-Hydroxy-3-methyl-2-oxobutanoic acid + NADPH + H+ (R04440, EC 1.1.1.86). Catalysed by ketol-acid reductoisomerase: BLIF_0100, BLIF_0101.
  Alternative to steps 2-3: (S)-2-Acetolactate => (R)-2,3-Dihydroxy-3-methylbutanoate. (R)-2,3-Dihydroxy-3-methylbutanoate + NADP+ <=> (S)-2-Acetolactate + NADPH + H+ (R04439, EC 1.1.1.86). Catalysed by ketol-acid reductoisomerase: BLIF_0100, BLIF_0101.
Step 4: (R)-2,3-Dihydroxy-3-methylbutanoate <=> 3-Methyl-2-oxobutanoic acid. (R)-2,3-Dihydroxy-3-methylbutanoate <=> 3-Methyl-2-oxobutanoic acid + H2O (R04441, EC 4.2.1.9). Catalysed by dihydroxy-acid dehydratase: BLIF_1520.
Step 5: 3-Methyl-2-oxobutanoic acid <=> L-Valine. L-Valine + 2-Oxoglutarate <=> 3-Methyl-2-oxobutanoic acid + L-Glutamate (R01214, EC 2.6.1.42). Catalysed by branched-chain amino acid aminotransferase: BLIF_0803.
Step 6: New starting compound: 2-Oxobutanoate <=> (S)-2-Aceto-2-hydroxybutanoate. Pyruvate + 2-Oxobutanoate <=> (S)-2-Aceto-2-hydroxybutanoate + CO2 (R08648, EC 2.2.1.6). Catalysed by acetolactate synthase I/II/III large subunit: BLIF_0308; acetolactate synthase I/III small subunit: BLIF_0307.
Step 7: (S)-2-Aceto-2-hydroxybutanoate <=> (R)-3-Hydroxy-3-methyl-2-oxopentanoate (R05069, EC 1.1.1.86). Catalysed by ketol-acid reductoisomerase: BLIF_0100, BLIF_0101.
Step 8: (R)-3-Hydroxy-3-methyl-2-oxopentanoate <=> (R)-2,3-Dihydroxy-3-methylpentanoate. (R)-2,3-Dihydroxy-3-methylpentanoate + NADP+ <=> (R)-3-Hydroxy-3-methyl-2-oxopentanoate + NADPH + H+ (R05068, EC 1.1.1.86). Catalysed by ketol-acid reductoisomerase: BLIF_0100, BLIF_0101.
Step 9: (R)-2,3-Dihydroxy-3-methylpentanoate <=> (S)-3-Methyl-2-oxopentanoic acid. (R)-2,3-Dihydroxy-3-methylpentanoate <=> (S)-3-Methyl-2-oxopentanoic acid + H2O (R05070, EC 4.2.1.9). Catalysed by dihydroxy-acid dehydratase: BLIF_1520.
Step 10: (S)-3-Methyl-2-oxopentanoic acid <=> L-Isoleucine. L-Isoleucine + 2-Oxoglutarate <=> (S)-3-Methyl-2-oxopentanoic acid + L-Glutamate (R02199, EC 2.6.1.42). Catalysed by branched-chain amino acid aminotransferase: BLIF_0803.

Threonine biosynthesis, aspartate => homoserine => threonine (module M00018, complete in this genome):
Step 1: L-Aspartate <=> 4-Phospho-L-aspartate. ATP + L-Aspartate <=> ADP + 4-Phospho-L-aspartate (R00480, EC 2.7.2.4). Catalysed by aspartate kinase: BLIF_0133.
Step 2: 4-Phospho-L-aspartate <=> L-Aspartate 4-semialdehyde. L-Aspartate 4-semialdehyde + Orthophosphate + NADP+ <=> 4-Phospho-L-aspartate + NADPH + H+ (R02291, EC 1.2.1.11). Catalysed by aspartate-semialdehyde dehydrogenase: BLIF_0135.
Step 3: L-Aspartate 4-semialdehyde <=> L-Homoserine. L-Homoserine + NAD+ <=> L-Aspartate 4-semialdehyde + NADH + H+ (R01773, EC 1.1.1.3). Catalysed by homoserine dehydrogenase: BLIF_1833. Alternatively: L-Homoserine + NADP+ <=> L-Aspartate 4-semialdehyde + NADPH + H+ (R01775, EC 1.1.1.3). Catalysed by homoserine dehydrogenase: BLIF_1833.
Step 4: L-Homoserine <=> O-Phospho-L-homoserine. ATP + L-Homoserine <=> ADP + O-Phospho-L-homoserine (R01771, EC 2.7.1.39). Catalysed by homoserine kinase: BLIF_1832.
Step 5: O-Phospho-L-homoserine <=> L-Threonine. O-Phospho-L-homoserine + H2O <=> L-Threonine + Orthophosphate (R01466, EC 4.2.3.1). Catalysed by threonine synthase: BLIF_0602.

Leucine biosynthesis, 2-oxoisovalerate => 2-oxoisocaproate (module M00432, complete in this genome):
Step 1: 3-Methyl-2-oxobutanoic acid + Acetyl-CoA <=> alpha-Isopropylmalate. alpha-Isopropylmalate + CoA <=> Acetyl-CoA + 3-Methyl-2-oxobutanoic acid + H2O (R01213, EC 2.3.3.13). Catalysed by 2-isopropylmalate synthase: BLIF_0138.
Step 2: alpha-Isopropylmalate <=> (2R,3S)-3-Isopropylmalate. alpha-Isopropylmalate <=> 2-Isopropylmaleate + H2O (R03968, EC 4.2.1.33). Catalysed by 3-isopropylmalate/(R)-2-methylmalate dehydratase large subunit: BLIF_1846; 3-isopropylmalate/(R)-2-methylmalate dehydratase small subunit: BLIF_1845. Then: (2R,3S)-3-Isopropylmalate <=> 2-Isopropylmaleate + H2O (R04001, EC 4.2.1.33). Catalysed by 3-isopropylmalate/(R)-2-methylmalate dehydratase large subunit: BLIF_1846; 3-isopropylmalate/(R)-2-methylmalate dehydratase small subunit: BLIF_1845.
Step 3: (2R,3S)-3-Isopropylmalate => 4-Methyl-2-oxopentanoate. (2R,3S)-3-Isopropylmalate + NAD+ <=> (2S)-2-Isopropyl-3-oxosuccinate + NADH + H+ (R04426, EC 1.1.1.85). Catalysed by 3-isopropylmalate dehydrogenase: BLIF_0408. Then: 4-Methyl-2-oxopentanoate + CO2 <=> (2S)-2-Isopropyl-3-oxosuccinate (R01652). Non-enzymatic.

dTDP-L-Rha biosynthesis, Glc-1P => dTDP-L-Rha (module M00793, complete in this genome):
Step 1: D-Glucose 1-phosphate <=> dTDP-glucose. dTTP + D-Glucose 1-phosphate <=> Diphosphate + dTDP-glucose (R02328, EC 2.7.7.24). Catalysed by glucose-1-phosphate thymidylyltransferase: BLIF_1874.
Step 2: dTDP-glucose <=> dTDP-4-oxo-6-deoxy-D-glucose. dTDP-glucose <=> dTDP-4-oxo-6-deoxy-D-glucose + H2O (R06513, EC 4.2.1.46). Catalysed by dTDP-glucose 4,6-dehydratase: BLIF_1876.
Step 3: dTDP-4-oxo-6-deoxy-D-glucose <=> dTDP-4-dehydro-beta-L-rhamnose (R06514, EC 5.1.3.13). Catalysed by dTDP-4-dehydrorhamnose 3,5-epimerase/reductase: BLIF_1875.
Step 4: dTDP-4-dehydro-beta-L-rhamnose <=> dTDP-L-rhamnose. dTDP-L-rhamnose + NADP+ <=> dTDP-4-dehydro-beta-L-rhamnose + NADPH + H+ (R02777, EC 1.1.1.133). Catalysed by dTDP-4-dehydrorhamnose 3,5-epimerase/reductase: BLIF_1875.

Histidine biosynthesis, PRPP => histidine (module M00026, partly present):
Step 1: 5-Phospho-alpha-D-ribose 1-diphosphate <=> 1-(5-Phospho-D-ribosyl)-ATP. 1-(5-Phospho-D-ribosyl)-ATP + Diphosphate <=> ATP + 5-Phospho-alpha-D-ribose 1-diphosphate (R01071, EC 2.4.2.17). Catalysed by ATP phosphoribosyltransferase: BLIF_0997.
Step 2: 1-(5-Phospho-D-ribosyl)-ATP <=> Phosphoribosyl-AMP. 1-(5-Phospho-D-ribosyl)-ATP + H2O <=> Phosphoribosyl-AMP + Diphosphate (R04035, EC 3.6.1.31). Catalysed by phosphoribosyl-ATP pyrophosphohydrolase: BLIF_0996.
Step 3: Phosphoribosyl-AMP <=> 5-(5-Phospho-D-ribosylaminoformimino)-1-(5-phosphoribosyl)-imidazole-4-carboxamide. Phosphoribosyl-AMP + H2O <=> 5-(5-Phospho-D-ribosylaminoformimino)-1-(5-phosphoribosyl)-imidazole-4-carboxamide (R04037, EC 3.5.4.19). Catalysed by phosphoribosyl-AMP cyclohydrolase: BLIF_1115.
Step 4: 5-(5-Phospho-D-ribosylaminoformimino)-1-(5-phosphoribosyl)-imidazole-4-carboxamide <=> N-(5'-Phospho-D-1'-ribulosylformimino)-5-amino-1-(5''-phospho-D-ribosyl)-4-imidazolecarboxamide (R04640, EC 5.3.1.16). Catalysed by phosphoribosyl isomerase A: BLIF_1347.
Step 5: N-(5'-Phospho-D-1'-ribulosylformimino)-5-amino-1-(5''-phospho-D-ribosyl)-4-imidazolecarboxamide <=> D-erythro-1-(Imidazol-4-yl)glycerol 3-phosphate. N-(5'-Phospho-D-1'-ribulosylformimino)-5-amino-1-(5''-phospho-D-ribosyl)-4-imidazolecarboxamide + L-Glutamine <=> D-erythro-1-(Imidazol-4-yl)glycerol 3-phosphate + 1-(5'-Phosphoribosyl)-5-amino-4-imidazolecarboxamide + L-Glutamate (R04558, EC 4.3.2.10). Catalysed by imidazole glycerol-phosphate synthase subunit HisF: BLIF_1116; imidazole glycerol-phosphate synthase subunit HisH: BLIF_1348.
Step 6: D-erythro-1-(Imidazol-4-yl)glycerol 3-phosphate <=> 3-(Imidazol-4-yl)-2-oxopropyl phosphate. D-erythro-1-(Imidazol-4-yl)glycerol 3-phosphate <=> 3-(Imidazol-4-yl)-2-oxopropyl phosphate + H2O (R03457, EC 4.2.1.19). Catalysed by imidazoleglycerol-phosphate dehydratase: BLIF_1350.
Step 7: 3-(Imidazol-4-yl)-2-oxopropyl phosphate <=> L-Histidinol phosphate. L-Histidinol phosphate + 2-Oxoglutarate <=> 3-(Imidazol-4-yl)-2-oxopropyl phosphate + L-Glutamate (R03243, EC 2.6.1.9). Catalysed by histidinol-phosphate aminotransferase: BLIF_1351.
Step 8: L-Histidinol phosphate <=> L-Histidinol. Reaction R03013. No gene is listed for this step.
Step 9: L-Histidinol <=> L-Histidinal. L-Histidinol + NAD+ <=> L-Histidinal + NADH + H+ (R03012, EC 1.1.1.23). Catalysed by histidinol dehydrogenase: BLIF_1352.
Step 10: L-Histidinal <=> L-Histidine. L-Histidinal + H2O + NAD+ <=> L-Histidine + NADH + H+ (R01163, EC 1.1.1.23). Catalysed by histidinol dehydrogenase: BLIF_1352.

C5 isoprenoid biosynthesis, non-mevalonate pathway (module M00096, partly present):
Step 1: D-Glyceraldehyde 3-phosphate + Pyruvate <=> 1-Deoxy-D-xylulose 5-phosphate. Pyruvate + D-Glyceraldehyde 3-phosphate <=> 1-Deoxy-D-xylulose 5-phosphate + CO2 (R05636, EC 2.2.1.7). Catalysed by 1-deoxy-D-xylulose-5-phosphate synthase: BLIF_0497.
Step 2: 1-Deoxy-D-xylulose 5-phosphate <=> 2-C-Methyl-D-erythritol 4-phosphate. 2-C-Methyl-D-erythritol 4-phosphate + NADP+ <=> 1-Deoxy-D-xylulose 5-phosphate + NADPH + H+ (R05688, EC 1.1.1.267). Catalysed by 1-deoxy-D-xylulose-5-phosphate reductoisomerase: BLIF_1394.
Step 3: 2-C-Methyl-D-erythritol 4-phosphate <=> 4-(Cytidine 5'-diphospho)-2-C-methyl-D-erythritol. 2-C-Methyl-D-erythritol 4-phosphate + CTP <=> 4-(Cytidine 5'-diphospho)-2-C-methyl-D-erythritol + Diphosphate (R05633, EC 2.7.7.60). Catalysed by 2-C-methyl-D-erythritol 4-phosphate cytidylyltransferase: BLIF_0268.
Step 4: 4-(Cytidine 5'-diphospho)-2-C-methyl-D-erythritol <=> 2-Phospho-4-(cytidine 5'-diphospho)-2-C-methyl-D-erythritol. 4-(Cytidine 5'-diphospho)-2-C-methyl-D-erythritol + ATP <=> 2-Phospho-4-(cytidine 5'-diphospho)-2-C-methyl-D-erythritol + ADP (R05634, EC 2.7.1.148). Catalysed by 4-diphosphocytidyl-2-C-methyl-D-erythritol kinase: BLIF_1975.
Step 5: 2-Phospho-4-(cytidine 5'-diphospho)-2-C-methyl-D-erythritol <=> 2-C-Methyl-D-erythritol 2,4-cyclodiphosphate. 2-Phospho-4-(cytidine 5'-diphospho)-2-C-methyl-D-erythritol <=> 2-C-Methyl-D-erythritol 2,4-cyclodiphosphate + CMP (R05637, EC 4.6.1.12). Catalysed by 2-C-methyl-D-erythritol 2,4-cyclodiphosphate synthase: BLIF_0639.
Step 6: 2-C-Methyl-D-erythritol 2,4-cyclodiphosphate <=> 1-Hydroxy-2-methyl-2-butenyl 4-diphosphate. 2-C-Methyl-D-erythritol 2,4-cyclodiphosphate + 2 Reduced ferredoxin <=> 1-Hydroxy-2-methyl-2-butenyl 4-diphosphate + H2O + 2 Oxidized ferredoxin (R08689, EC 1.17.7.1). Catalysed by (E)-4-hydroxy-3-methylbut-2-enyl-diphosphate synthase: BLIF_1393. Alternatively: 1-Hydroxy-2-methyl-2-butenyl 4-diphosphate + H2O + Oxidized flavodoxin <=> 2-C-Methyl-D-erythritol 2,4-cyclodiphosphate + Reduced flavodoxin (R10859, EC 1.17.7.3). Catalysed by (E)-4-hydroxy-3-methylbut-2-enyl-diphosphate synthase: BLIF_1393.
Step 7: 1-Hydroxy-2-methyl-2-butenyl 4-diphosphate <=> Isopentenyl diphosphate. 1-Hydroxy-2-methyl-2-butenyl 4-diphosphate + 2 Reduced ferredoxin + 2 H+ <=> Isopentenyl diphosphate + 2 Oxidized ferredoxin + H2O (R05884, EC 1.17.7.4). Catalysed by 4-hydroxy-3-methylbut-2-en-1-yl diphosphate reductase: BLIF_1282.
Step 8: Isopentenyl diphosphate <=> Dimethylallyl diphosphate. Reaction R01123. No gene is listed for this step.

Lysine biosynthesis, DAP aminotransferase pathway, aspartate => lysine (module M00527, partly present):
Step 1: L-Aspartate <=> 4-Phospho-L-aspartate. Reaction R00480 (BLIF_0133), as in step 1 of module M00018.
Step 2: 4-Phospho-L-aspartate <=> L-Aspartate 4-semialdehyde. Reaction R02291 (BLIF_0135), as in step 2 of module M00018.
Step 3: L-Aspartate 4-semialdehyde <=> (2S,4S)-4-Hydroxy-2,3,4,5-tetrahydrodipicolinate. L-Aspartate 4-semialdehyde + Pyruvate <=> (2S,4S)-4-Hydroxy-2,3,4,5-tetrahydrodipicolinate + H2O (R10147, EC 4.3.3.7). Catalysed by 4-hydroxy-tetrahydrodipicolinate synthase: BLIF_0436.
Step 4: (2S,4S)-4-Hydroxy-2,3,4,5-tetrahydrodipicolinate <=> 2,3,4,5-Tetrahydrodipicolinate. 2,3,4,5-Tetrahydrodipicolinate + NAD+ + H2O <=> (2S,4S)-4-Hydroxy-2,3,4,5-tetrahydrodipicolinate + NADH + H+ (R04198, EC 1.17.1.8). Catalysed by 4-hydroxy-tetrahydrodipicolinate reductase: BLIF_0435. Alternatively: 2,3,4,5-Tetrahydrodipicolinate + NADP+ + H2O <=> (2S,4S)-4-Hydroxy-2,3,4,5-tetrahydrodipicolinate + NADPH + H+ (R04199, EC 1.17.1.8). Catalysed by 4-hydroxy-tetrahydrodipicolinate reductase: BLIF_0435.
Step 5: 2,3,4,5-Tetrahydrodipicolinate <=> LL-2,6-Diaminoheptanedioate. Reaction R07613. No gene is listed for this step.
Step 6: LL-2,6-Diaminoheptanedioate <=> meso-2,6-Diaminoheptanedioate (R02735, EC 5.1.1.7). Catalysed by diaminopimelate epimerase: BLIF_1404.
Step 7: meso-2,6-Diaminoheptanedioate <=> L-Lysine. meso-2,6-Diaminoheptanedioate <=> L-Lysine + CO2 (R00451, EC 4.1.1.20). Catalysed by diaminopimelate decarboxylase: BLIF_1834.

Shikimate pathway, phosphoenolpyruvate + erythrose-4P => chorismate (module M00022, partly present):
Step 1: Phosphoenolpyruvate + D-Erythrose 4-phosphate <=> 2-Dehydro-3-deoxy-D-arabino-heptonate 7-phosphate. Phosphoenolpyruvate + D-Erythrose 4-phosphate + H2O <=> 2-Dehydro-3-deoxy-D-arabino-heptonate 7-phosphate + Orthophosphate (R01826, EC 2.5.1.54). Catalysed by 3-deoxy-7-phosphoheptulonate synthase: BLIF_0283, BLIF_0284.
Step 2: 2-Dehydro-3-deoxy-D-arabino-heptonate 7-phosphate <=> 3-Dehydroquinate. 2-Dehydro-3-deoxy-D-arabino-heptonate 7-phosphate <=> 3-Dehydroquinate + Orthophosphate (R03083, EC 4.2.3.4). Catalysed by shikimate kinase / 3-dehydroquinate synthase: BLIF_0778.
Step 3: 3-Dehydroquinate <=> 3-Dehydroshikimate. 3-Dehydroquinate <=> 3-Dehydroshikimate + H2O (R03084, EC 4.2.1.10). Catalysed by 3-dehydroquinate dehydratase II: BLIF_0779.
Step 4: 3-Dehydroshikimate <=> Shikimate. Reaction R02413. No gene is listed for this step.
Step 5: Shikimate <=> Shikimate 3-phosphate. ATP + Shikimate <=> ADP + Shikimate 3-phosphate (R02412, EC 2.7.1.71). Catalysed by shikimate kinase / 3-dehydroquinate synthase: BLIF_0778.
Step 6: Shikimate 3-phosphate <=> 5-O-(1-Carboxyvinyl)-3-phosphoshikimate. Phosphoenolpyruvate + Shikimate 3-phosphate <=> Orthophosphate + 5-O-(1-Carboxyvinyl)-3-phosphoshikimate (R03460, EC 2.5.1.19). Catalysed by 3-phosphoshikimate 1-carboxyvinyltransferase: BLIF_0663.
Step 7: 5-O-(1-Carboxyvinyl)-3-phosphoshikimate <=> Chorismate. 5-O-(1-Carboxyvinyl)-3-phosphoshikimate <=> Chorismate + Orthophosphate (R01714, EC 4.2.3.5). Catalysed by chorismate synthase: BLIF_0777.

Ornithine-ammonia cycle (module M00978, partly present):
Step 1: Ammonia <=> L-Glutamine. ATP + L-Glutamate + Ammonia <=> ADP + Orthophosphate + L-Glutamine (R00253, EC 6.3.1.2). Catalysed by glutamine synthetase: BLIF_0558, BLIF_1345.
Step 2: L-Glutamine <=> Carbamoyl phosphate. 2 ATP + L-Glutamine + HCO3- + H2O <=> 2 ADP + Orthophosphate + L-Glutamate + Carbamoyl phosphate (R00575, EC 6.3.5.5). Catalysed by carbamoyl-phosphate synthase large subunit: BLIF_1423; carbamoyl-phosphate synthase small subunit: BLIF_1424.
Step 3: Carbamoyl phosphate <=> L-Citrulline. Carbamoyl phosphate + L-Ornithine <=> Orthophosphate + L-Citrulline (R01398, EC 2.1.3.3). Catalysed by ornithine carbamoyltransferase: BLIF_0575.
Step 4: L-Citrulline <=> N-(L-Arginino)succinate. ATP + L-Citrulline + L-Aspartate <=> AMP + Diphosphate + N-(L-Arginino)succinate (R01954, EC 6.3.4.5). Catalysed by argininosuccinate synthase: BLIF_0577.
Step 5: N-(L-Arginino)succinate <=> L-Arginine. N-(L-Arginino)succinate <=> Fumarate + L-Arginine (R01086, EC 4.3.2.1). Catalysed by argininosuccinate lyase: BLIF_0579.
Step 6: L-Arginine <=> CO2 + Ammonia. Reaction R13308. No gene is listed for this step.

Phenylalanine biosynthesis, chorismate => phenylpyruvate => phenylalanine (module M00024, partly present):
Step 1: Chorismate <=> Prephenate (R01715, EC 5.4.99.5). Catalysed by chorismate mutase: BLIF_0220; chorismate mutase / prephenate dehydratase: BLIF_1259.
Step 2: Prephenate <=> Phenylpyruvate. Prephenate <=> Phenylpyruvate + H2O + CO2 (R01373, EC 4.2.1.51). Catalysed by chorismate mutase / prephenate dehydratase: BLIF_1259.
Step 3: Phenylpyruvate <=> L-Phenylalanine. L-Phenylalanine + 2-Oxoglutarate <=> Phenylpyruvate + L-Glutamate (R00694, EC 2.6.1.1, 2.6.1.9). Catalysed by aspartate aminotransferase: BLIF_1820; histidinol-phosphate aminotransferase: BLIF_1351; aspartate aminotransferase: BLIF_0951.

C10-C20 isoprenoid biosynthesis, bacteria (module M00364, partly present):
Step 1: Dimethylallyl diphosphate + Isopentenyl diphosphate <=> Geranyl diphosphate. Dimethylallyl diphosphate + Isopentenyl diphosphate <=> Diphosphate + Geranyl diphosphate (R01658, EC 2.5.1.1). Catalysed by geranylgeranyl diphosphate synthase, type I: BLIF_1216.
Step 2: Geranyl diphosphate + Isopentenyl diphosphate <=> trans,trans-Farnesyl diphosphate. Geranyl diphosphate + Isopentenyl diphosphate <=> Diphosphate + trans,trans-Farnesyl diphosphate (R02003, EC 2.5.1.10). Catalysed by geranylgeranyl diphosphate synthase, type I: BLIF_1216.
Step 3: trans,trans-Farnesyl diphosphate + Isopentenyl diphosphate <=> Geranylgeranyl diphosphate. trans,trans-Farnesyl diphosphate + Isopentenyl diphosphate <=> Diphosphate + Geranylgeranyl diphosphate (R02061, EC 2.5.1.29). Catalysed by geranylgeranyl diphosphate synthase, type I: BLIF_1216.

Trehalose biosynthesis, D-glucose-1P => trehalose (module M00565, partly present):
Step 1: D-Glucose 1-phosphate <=> ADP-glucose. ATP + D-Glucose 1-phosphate <=> Diphosphate + ADP-glucose (R00948, EC 2.7.7.27). Catalysed by glucose-1-phosphate adenylyltransferase: BLIF_0789.
Step 2: ADP-glucose <=> Amylose. Reaction R02421. No gene is listed for this step.
Step 3: Amylose <=> Starch (R02110, EC 2.4.1.18). Catalysed by 1,4-alpha-glucan branching enzyme: BLIF_0637.
Step 4: Starch <=> Maltodextrin. Starch + n H2O <=> (n+1) Maltodextrin (R11261, EC 3.2.1.68). Catalysed by isoamylase: BLIF_0654, BLIF_1755.
Step 5: Maltodextrin <=> 1-alpha-D-[(1->4)-alpha-D-Glucosyl](n-1)-alpha-D-glucopyranoside. Reaction R01824. No gene is listed for this step.
Step 6: 1-alpha-D-[(1->4)-alpha-D-Glucosyl](n-1)-alpha-D-glucopyranoside <=> alpha,alpha-Trehalose. Reaction R11256. No gene is listed for this step.

Further reactions:
  Isochorismate <=> 2-Succinyl-5-enolpyruvyl-6-hydroxy-3-cyclohexene-1-carboxylate. Isochorismate + 2-Oxoglutarate <=> 2-Succinyl-5-enolpyruvyl-6-hydroxy-3-cyclohexene-1-carboxylate + CO2 (R08165, EC 2.2.1.9). Catalysed by 2-succinyl-5-enolpyruvyl-6-hydroxy-3-cyclohexene-1-carboxylate synthase: BLIF_0378.
  L-Glutamate <=> L-Glutamyl-tRNA(Glu). tRNA(Glu) + L-Glutamate + ATP <=> L-Glutamyl-tRNA(Glu) + Diphosphate + AMP (R05578, EC 6.1.1.17). Catalysed by glutamyl-tRNA synthetase: BLIF_0155.
  2-Phosphoglycolate <=> Glycolate. 2-Phosphoglycolate + H2O <=> Glycolate + Orthophosphate (R01334, EC 3.1.3.18). Catalysed by phosphoglycolate phosphatase: BLIF_1005, BLIF_1538.
  Glycine <=> L-Serine. 5,10-Methylenetetrahydrofolate + Glycine + H2O <=> Tetrahydrofolate + L-Serine (R00945, EC 2.1.2.1). Catalysed by glycine hydroxymethyltransferase: BLIF_0603.
  Glycine <=> Ammonia. Glycine + Tetrahydrofolate + NAD+ <=> 5,10-Methylenetetrahydrofolate + Ammonia + CO2 + NADH + H+ (R01221, EC 1.4.1.27). Catalysed by dihydrolipoyl dehydrogenase: BLIF_0561; glycine cleavage system H protein: BLIF_0405.
  Riboflavin <=> FMN. ATP + Riboflavin <=> ADP + FMN (R00549, EC 2.7.1.26). Catalysed by riboflavin kinase / FMN adenylyltransferase: BLIF_1711.
  FMN <=> FAD. ATP + FMN <=> Diphosphate + FAD (R00161, EC 2.7.7.2). Catalysed by riboflavin kinase / FMN adenylyltransferase: BLIF_1711.
  1,4-Dihydroxy-2-naphthoate + all-trans-Polyprenyl diphosphate <=> Demethylmenaquinol. all-trans-Polyprenyl diphosphate + 1,4-Dihydroxy-2-naphthoate <=> Demethylmenaquinol + Diphosphate + CO2 (R10757, EC 2.5.1.74). Catalysed by 1,4-dihydroxy-2-naphthoate polyprenyltransferase: BLIF_1678.
  Indoleglycerol phosphate <=> Indole. Indoleglycerol phosphate <=> Indole + D-Glyceraldehyde 3-phosphate (R02340, EC 4.2.1.20). Catalysed by tryptophan synthase alpha chain: BLIF_0993; tryptophan synthase beta chain: BLIF_0992.
  L-Methionine <=> S-Adenosyl-L-methionine. Orthophosphate + Diphosphate + S-Adenosyl-L-methionine <=> ATP + L-Methionine + H2O (R00177, EC 2.5.1.6). Catalysed by S-adenosylmethionine synthetase: BLIF_1522.
  Acetyl-CoA + Oxaloacetate <=> Citrate. Citrate + CoA <=> Acetyl-CoA + H2O + Oxaloacetate (R00351, EC 2.3.3.1). Catalysed by citrate synthase: BLIF_1586.
  Citrate <=> cis-Aconitate. Citrate <=> cis-Aconitate + H2O (R01325, EC 4.2.1.3). Catalysed by aconitate hydratase A / 2-methylisocitrate dehydratase: BLIF_1245.
  cis-Aconitate <=> Isocitrate. Isocitrate <=> cis-Aconitate + H2O (R01900, EC 4.2.1.3). Catalysed by aconitate hydratase A / 2-methylisocitrate dehydratase: BLIF_1245.
  Chorismate <=> Anthranilate. Chorismate + Ammonia <=> Anthranilate + Pyruvate + H2O (R00985, EC 4.1.3.27). Catalysed by anthranilate synthase component I: BLIF_1114.
  Chorismate <=> Anthranilate. Chorismate + L-Glutamine <=> Anthranilate + Pyruvate + L-Glutamate (R00986, EC 4.1.3.27). Catalysed by anthranilate synthase component I: BLIF_1114.
  Anthranilate <=> N-(5-Phospho-D-ribosyl)anthranilate. N-(5-Phospho-D-ribosyl)anthranilate + Diphosphate <=> Anthranilate + 5-Phospho-alpha-D-ribose 1-diphosphate (R01073, EC 2.4.2.18). Catalysed by anthranilate phosphoribosyltransferase: BLIF_1220.
  N-(5-Phospho-D-ribosyl)anthranilate <=> 1-(2-Carboxyphenylamino)-1-deoxy-D-ribulose 5-phosphate (R03509, EC 5.3.1.24). Catalysed by phosphoribosylanthranilate isomerase: BLIF_1541; phosphoribosyl isomerase A: BLIF_1347.
  Indoleglycerol phosphate <=> L-Tryptophan. L-Serine + Indoleglycerol phosphate <=> L-Tryptophan + D-Glyceraldehyde 3-phosphate + H2O (R02722, EC 4.2.1.20). Catalysed by tryptophan synthase alpha chain: BLIF_0993; tryptophan synthase beta chain: BLIF_0992.
  L-Arogenate <=> L-Phenylalanine. L-Arogenate <=> L-Phenylalanine + H2O + CO2 (R00691, EC 4.2.1.51). Catalysed by chorismate mutase / prephenate dehydratase: BLIF_1259.
  L-Glutamate + L-Cysteine => gamma-L-Glutamyl-L-cysteine. ATP + L-Glutamate + L-Cysteine <=> ADP + Orthophosphate + gamma-L-Glutamyl-L-cysteine (R00894, EC 6.3.2.2). Catalysed by glutamate---cysteine ligase: BLIF_1563.
  trans,trans-Farnesyl diphosphate <=> di-trans,poly-cis-Undecaprenyl diphosphate. trans,trans-Farnesyl diphosphate + 8 Isopentenyl diphosphate <=> di-trans,poly-cis-Undecaprenyl diphosphate + 8 Diphosphate (R06447, EC 2.5.1.31). Catalysed by undecaprenyl diphosphate synthase: BLIF_1390.
  Acetyl-CoA <=> Malonyl-CoA. ATP + Acetyl-CoA + HCO3- <=> ADP + Orthophosphate + Malonyl-CoA (R00742, EC 6.4.1.2). Catalysed by acetyl-CoA/propionyl-CoA/long-chain acyl-CoA carboxylase, biotin carboxylase, biotin carboxyl carrier protein: BLIF_1805.
  Acetaldehyde <=> Acetate. Acetaldehyde + NAD+ + H2O <=> Acetate + NADH + H+ (R00710, EC 1.2.1.3). Catalysed by aldehyde dehydrogenase (NAD+): BLIF_0505.
  cis-beta-D-Glucosyl-2-hydroxycinnamate <=> cis-2-Hydroxycinnamate. cis-beta-D-Glucosyl-2-hydroxycinnamate + H2O <=> cis-2-Hydroxycinnamate + D-Glucose (R04998, EC 3.2.1.21). Catalysed by beta-glucosidase: BLIF_1311, BLIF_1550, BLIF_1561, BLIF_1964.
  Malonyl-CoA <=> Dodecanoyl-[acyl-carrier protein]. Malonyl-CoA + Acetyl-CoA <=> Dodecanoyl-[acyl-carrier protein] (R11671). Catalysed by 3-oxoacyl-[acyl-carrier protein] reductase: BLIF_0117.
  L-Aspartate <=> Oxaloacetate. L-Aspartate + 2-Oxoglutarate <=> Oxaloacetate + L-Glutamate (R00355, EC 2.6.1.1). Catalysed by aspartate aminotransferase: BLIF_1820; aspartate aminotransferase: BLIF_0951.
  Pyruvate <=> Phosphoenolpyruvate. ATP + Pyruvate <=> ADP + Phosphoenolpyruvate (R00200, EC 2.7.1.40). Catalysed by pyruvate kinase: BLIF_0648.
  Pyruvate <=> Acetyl-CoA. Pyruvate + CoA + NAD+ <=> Acetyl-CoA + CO2 + NADH + H+ (R00209, EC 1.2.1.104). Catalysed by dihydrolipoyl dehydrogenase: BLIF_0561.
